AGORA2 Neisseria meningitidis 2842STDY5881431, a genome-scale metabolic model of Neisseria meningitidis 2842STDY5881431: subsystems with one or two reactions
Reactions are grouped by the subsystem they have in other AGORA2 strains.

1. 4-oxalocrotonate tautomerase, EC 5.3.2.6
   2-Hydroxymuconate <=> 4-Oxalocrotonate  (cytoplasm)
   Genes: A1S89_RS08045
Subsystem: Benzoate degradation

1. arabinose-5-phosphate isomerase, EC 5.3.1.13
   D-ribulose 5-phosphate(2-) <=> D-Arabinose 5-phosphate  (cytoplasm)
   Genes: A1S89_RS04855
Subsystem: Pentose and glucuronate interconversions

1. Acetyl Coenzyme A Acp Transacylase, EC 2.3.1.38
   acyl carrier protein + Acetyl-CoA <=> Acetyl-ACP + Coenzyme A  (cytoplasm)
   Genes: A1S89_RS02660 and A1S89_RS04245
2. Malonyl Coenzyme A-Acp Transacylase, EC 2.3.1.85
   acyl carrier protein + Malonyl-CoA <=> Coenzyme A + Malonyl-[acyl-carrier protein]  (cytoplasm)
   Genes: A1S89_RS04255
Subsystem: Fatty acid oxidation

1. Aspartate 1-Decarboxylase, EC 4.1.1.11, 4.1.1.15
   L-aspartate + proton => beta-alanine + Carbon dioxide  (cytoplasm)
   Genes: A1S89_RS01830
Subsystem: Beta-alanine metabolism

1. Glucose-1-Phosphate Thymidylyltransferase, EC 2.7.7.24
   dTTP + D-Glucose 1-phosphate + proton => dTDP-glucose(2-) + Diphosphate  (cytoplasm)
   Genes: A1S89_RS08880
2. DTDPglucose 4, 6-Dehydratase, EC 4.2.1.46
   dTDP-glucose(2-) => dTDP-4-dehydro-6-deoxy-alpha-D-glucose(2-) + Water  (cytoplasm)
Subsystem: Nucleotide sugar metabolism

1. UTP-Glucose-1-Phosphate Uridylyltransferase, EC 2.7.7.9
   D-Glucose 1-phosphate + proton + UTP <=> Diphosphate + UDPglucose  (cytoplasm)
   Genes: A1S89_RS06815
2. UDPglucose 4-Epimerase, EC 5.1.3.2
   UDPglucose <=> UDP-D-galactose(2-)  (cytoplasm)
   Genes: A1S89_RS09385 or A1S89_RS09315
Subsystem: Galactose metabolism

1. glutamyl-tRNA reductase, EC 1.2.1.70
   L-Glutamyl-tRNA(Glu) + proton + Nicotinamide adenine dinucleotide phosphate - reduced => L-Glutamate 1-semialdehyde + Nicotinamide adenine dinucleotide phosphate + tRNA (Glu)  (cytoplasm)
   Genes: A1S89_RS06985
2. Glutamyl-tRNA synthetase, EC 6.1.1.17
   ATP + L-glutamate + tRNA (Glu) => AMP + L-Glutamyl-tRNA(Glu) + Diphosphate  (cytoplasm)
   Genes: A1S89_RS07440
Subsystem: tRNA Charging

1. Carboxylic Acid Dissociation, EC 4.2.1.1
   Carbon dioxide + Water <=> proton + Bicarbonate  (cytoplasm)
   Genes: A1S89_RS09175
Subsystem: Miscellaneous

1. Nitrous-oxide:(acceptor) oxidoreductase (NO-forming), periplasmatic
   Menaquinol 8 [cytoplasm] + 2 Nitric oxide [periplasm] <=> Water [periplasm] + Menaquinone 8 [cytoplasm] + Nitrous oxide [periplasm]
2. Reduced azurin oxygen oxidoreductase
   Water + Nitric oxide + Oxidized azurin <=> 2 proton + Nitrite + Reduced azurin  (cytoplasm)
   Genes: A1S89_RS10210 or A1S89_RS10215
Subsystem: Nitrogen metabolism

1. Phosphoglycolate Phosphatase, EC 3.1.3.18
   2-phosphonatoglycolate(3-) + Water => glycolate + hydrogenphosphate  (cytoplasm)
   Genes: A1S89_RS08025
Subsystem: Glyoxylate and dicarboxylate metabolism

1. Inorganic Diphosphatase, EC 3.6.1.1
   Water + Diphosphate => proton + 2 hydrogenphosphate  (cytoplasm)
   Genes: A1S89_RS06800
Subsystem: Oxidative phosphorylation

1. NADPH protein-disulfide oxidoreductase
   Nicotinamide adenine dinucleotide phosphate + Protein dithiol <=> proton + Nicotinamide adenine dinucleotide phosphate - reduced + Protein disulfide  (cytoplasm)
   Genes: A1S89_RS05750
2. Peptide-methionine thioredoxin-disulfide S-oxidoreductase
   Water + Peptide-L-methionine + Oxidized thioredoxin <=> Peptide-L-methionine (R)-S-oxide + Reduced thioredoxin  (cytoplasm)
   Genes: A1S89_RS08690
Subsystem: Others

1. NAD(P) transhydrogenase, periplasmatic, EC 1.6.1.1
   2 proton [periplasm] + Nicotinamide adenine dinucleotide - reduced [cytoplasm] + Nicotinamide adenine dinucleotide phosphate [cytoplasm] => 2 proton [cytoplasm] + Nicotinamide adenine dinucleotide [cytoplasm] + Nicotinamide adenine dinucleotide phosphate - reduced [cytoplasm]
Subsystem: Drug metabolism